# Biosynthesis of nucleotide sugars - Staphylococcus shinii
KEGG pathway spsd01250
Organism: Staphylococcus shinii (Prokaryotes > Bacteria > Bacilli > Staphylococcus)
Derived from the reference map by orthology, which does not show that the pathway is active here.
Only part of this genome's gene assignments is listed here.
Class: Pathway map

## UDP-MurNAc biosynthesis, Fru-6P => UDP-MurNAc (module M00995, complete in this genome)
1) D-Fructose 6-phosphate => D-Glucosamine 6-phosphate. L-Glutamine + D-Fructose 6-phosphate <=> L-Glutamate + D-Glucosamine 6-phosphate (R00768, EC 2.6.1.16). Catalysed by glutamine---fructose-6-phosphate transaminase (isomerizing): glmS (JMB28_04350).
2) D-Glucosamine 6-phosphate => alpha-D-Glucosamine 1-phosphate. alpha-D-Glucosamine 1-phosphate <=> D-Glucosamine 6-phosphate (R02060, EC 5.4.2.10). Catalysed by phosphoglucosamine mutase: JMB28_04325.
3) alpha-D-Glucosamine 1-phosphate => N-Acetyl-alpha-D-glucosamine 1-phosphate. Acetyl-CoA + alpha-D-Glucosamine 1-phosphate <=> CoA + N-Acetyl-alpha-D-glucosamine 1-phosphate (R05332, EC 2.3.1.157). Catalysed by bifunctional UDP-N-acetylglucosamine pyrophosphorylase / glucosamine-1-phosphate N-acetyltransferase: glmU (JMB28_12345).
4) N-Acetyl-alpha-D-glucosamine 1-phosphate => UDP-N-acetyl-alpha-D-glucosamine. UTP + N-Acetyl-alpha-D-glucosamine 1-phosphate <=> Diphosphate + UDP-N-acetyl-alpha-D-glucosamine (R00416, EC 2.7.7.23). Catalysed by bifunctional UDP-N-acetylglucosamine pyrophosphorylase / glucosamine-1-phosphate N-acetyltransferase: glmU.
5) UDP-N-acetyl-alpha-D-glucosamine => UDP-N-acetyl-3-(1-carboxyvinyl)-D-glucosamine. Phosphoenolpyruvate + UDP-N-acetyl-alpha-D-glucosamine <=> UDP-N-acetyl-3-(1-carboxyvinyl)-D-glucosamine + Orthophosphate (R00660, EC 2.5.1.7). Catalysed by UDP-N-acetylglucosamine 1-carboxyvinyltransferase: JMB28_04515, murA (JMB28_04635).
6) UDP-N-acetyl-3-(1-carboxyvinyl)-D-glucosamine => UDP-N-acetylmuramate. UDP-N-acetylmuramate + NAD+ <=> UDP-N-acetyl-3-(1-carboxyvinyl)-D-glucosamine + NADH + H+ (R03191, EC 1.3.1.98). Catalysed by UDP-N-acetylmuramate dehydrogenase: JMB28_10700. Alternatively: UDP-N-acetylmuramate + NADP+ <=> UDP-N-acetyl-3-(1-carboxyvinyl)-D-glucosamine + NADPH + H+ (R03192, EC 1.3.1.98). Catalysed by UDP-N-acetylmuramate dehydrogenase: JMB28_10700.

## UDP-Glc biosynthesis, Glc => UDP-Glc (module M00549, complete in this genome)
1) alpha-D-Glucose => alpha-D-Glucose 6-phosphate. ATP + alpha-D-Glucose <=> ADP + alpha-D-Glucose 6-phosphate (R01786, EC 2.7.1.2). Catalysed by glucokinase: JMB28_06950.
2) alpha-D-Glucose 6-phosphate => D-Glucose 1-phosphate. D-Glucose 1-phosphate <=> alpha-D-Glucose 6-phosphate (R00959, EC 5.4.2.2). Catalysed by phosphoglucomutase: JMB28_09410.
3) D-Glucose 1-phosphate => UDP-glucose. UTP + D-Glucose 1-phosphate <=> Diphosphate + UDP-glucose (R00289, EC 2.7.7.9). Catalysed by UTP--glucose-1-phosphate uridylyltransferase: galU (JMB28_10905).

## UDP-Gal biosynthesis, Gal => UDP-Gal (module M00554, complete in this genome)
1) alpha-D-Galactose => alpha-D-Galactose 1-phosphate. ATP + alpha-D-Galactose <=> ADP + alpha-D-Galactose 1-phosphate (R01092, EC 2.7.1.6). Catalysed by galactokinase: JMB28_03810.
2) alpha-D-Galactose 1-phosphate => UDP-alpha-D-galactose. UDP-glucose + alpha-D-Galactose 1-phosphate <=> D-Glucose 1-phosphate + UDP-alpha-D-galactose (R00955, EC 2.7.7.12). Catalysed by UDPglucose--hexose-1-phosphate uridylyltransferase: galT (JMB28_03820).

## Further reactions
  UDP-N-acetyl-2-amino-2-deoxy-D-glucuronate => UDP-2-acetamido-2-deoxy-alpha-D-ribo-hex-3-uluronate. UDP-N-acetyl-2-amino-2-deoxy-D-glucuronate + NAD+ <=> UDP-2-acetamido-2-deoxy-alpha-D-ribo-hex-3-uluronate + NADH + H+ (R10140, EC 1.1.1.335). Catalysed by UDP-N-acetyl-2-amino-2-deoxyglucuronate dehydrogenase: JMB28_07585.
  D-Fructose 6-phosphate <=> D-Mannose 6-phosphate. D-Mannose 6-phosphate <=> D-Fructose 6-phosphate (R00772, EC 5.3.1.8). Catalysed by mannose-6-phosphate isomerase: manA (JMB28_01905), JMB28_04405.
  UDP-N-acetyl-alpha-D-glucosamine <=> UDP-N-acetyl-D-mannosamine (R00420, EC 5.1.3.14). Catalysed by UDP-N-acetylglucosamine 2-epimerase (non-hydrolysing): wecB (JMB28_04580).
  UDP-glucose <=> UDP-alpha-D-galactose (R00291, EC 5.1.3.2). Catalysed by UDP-glucose 4-epimerase: galE (JMB28_03815).
  alpha-D-Glucose 6-phosphate <=> D-Fructose 6-phosphate (R13199, EC 5.3.1.9). Catalysed by glucose-6-phosphate isomerase: JMB28_09840.
  D-Fructose => D-Fructose 6-phosphate. ATP + D-Fructose <=> ADP + D-Fructose 6-phosphate (R00760, EC 2.7.1.4). Catalysed by fructokinase: JMB28_04935.

## Modules complete in this genome
  UDP-Glc biosynthesis, Glc => UDP-Glc (M00549)
  UDP-Gal biosynthesis, Gal => UDP-Gal (M00554)
  UDP-GlcNAc biosynthesis, prokaryotes, Fru-6P => UDP-GlcNAc (M00909)
  UDP-MurNAc biosynthesis, Fru-6P => UDP-MurNAc (M00995)
